One subsystem of SRR9206042.asm1 (Gibbons-Lab/2021_microbiome_course_data), a genome-scale metabolic model of an organism or community that the file does not name: 3 reactions and 4 genes.
The model file names no subsystems; reactions are grouped by the subsystem or pathway that their identifiers have in BiGG, VMH, KEGG or MetaCyc, so a group may be only a fragment of its pathway.

- FMN C17H19N4O9P + H2O -> Phosphate + Riboflavin C17H20N4O6 in the cytosol. Acid phosphatase (FMN) (EC 3.1.3.102, 3.1.3.2), encoded by k141_37_55 or k141_64_162. Rhea 35587, 35588; KEGG R00548; MetaNetX MNXR95393.
- GTP + 3 H2O -> 2 5 Diamino 6 hydroxy 4 5 phosphoribosylamino pyrimidine + Formate + 2 H+ + Diphosphate in the cytosol. GTP cyclohydrolase II, encoded by k141_57_144. MetaNetX MNXR100454.
- 2 5 Diamino 6 hydroxy 4 5 phosphoribosylamino pyrimidine + H2O + H+ -> 5-Amino-6-(5'-phosphoribosylamino)uracil + Ammonium in the cytosol. Diaminohydroxyphosphoribosylaminopyrimidine deaminase, encoded by k141_48_35. MetaNetX MNXR97430.

Genes: k141_37_55, k141_64_162, k141_48_35, k141_57_144

Subsystem: Riboflavin metabolism